Histidine metabolism in Legionella pneumophila subsp. fraseri
Subsystem of 91892.16 (emmamglass/PATHGENN), a genome-scale metabolic model of Legionella pneumophila subsp. fraseri. It holds 15 reactions and 19 genes.
The model file names no subsystems; reactions are grouped by the subsystem or pathway that their identifiers have in BiGG, VMH, KEGG or MetaCyc, so a group may be only a fragment of its pathway.
Gene identifiers with a prefix, such as lpu:LPE509_01966, appear to be sequence matches in KEGG and can belong to other species.

1. Phosphoribosyladenosine Triphosphate:Pyrophosphate Phosphoribosyltransferase (rxn19213_c), EC 2.4.2.17
   ATP + PRPP => Phosphoribosyl-ATP + PPi + H+  (cytosol)
   Genes: lpu:LPE509_01966

2. Phosphoribosyl-Atp Pyrophosphatase (rxn19898_c), EC 3.6.1.31
   H2O + Phosphoribosyl-ATP => Phosphoribosyl-AMP + PPi + 2 H+  (cytosol)
   Genes: lpf:lpl1201 or vff:VITFI_CDS0187

3. 1-(5-phospho-D-ribosyl)-AMP 1,6-hydrolase (rxn30697_c), EC 3.5.4.19
   H2O + Phosphoribosyl-AMP <=> phosphoribosylformiminoaicar-phosphate  (cytosol)
   Genes: lpf:lpl1201 or vff:VITFI_CDS0187

4. 1-(5-Phosphoribosyl)-5-[(5-Phosphoribosylamino)Methylideneamino]Imidazole-4-Carboxamide Ketol-Isomerase (rxn20608_c), EC 5.3.1.16
   phosphoribosylformiminoaicar-phosphate <=> phosphoribulosylformimino-AICAR-phosphate  (cytosol)
   Genes: lpn:lpg1195

5. GLUTAMIDOTRANS-RXN (rxn19830_c), EC 2.4.2.-, 4.1.3.-, 4.3.2.10
   L-Glutamine + phosphoribulosylformimino-AICAR-phosphate => L-Glutamate + H+ + D-erythro-imidazol-glycerol-phosphate + AICAR  (cytosol)
   Genes: lpn:lpg1194 or lpu:LPE509_02462 or lpc:LPC_0663 or lpn:lpg0750

6. 5-Amino-2-oxopentanoate:2-oxoglutarate aminotransferase (rxn38148_c), EC 2.6.1.9
   L-Glutamate + imidazole acetol-phosphate <=> 2-Oxoglutarate + L-histidinol-phosphate  (cytosol)
   Genes: lph:LPV_2300 or lpf:lpl1206

7. HISTIDPHOS-RXN (rxn30698_c), EC 3.1.3.15
   L-histidinol-phosphate + H2O => L-Histidinol + Phosphate  (cytosol)
   Genes: lpp:lpp1199

8. Histidinol dehydrogenase (rxn19896_c), EC 1.1.1.23
   NAD + L-Histidinol <=> NADH + H+ + L-Histidinal  (cytosol)
   Genes: bcv:Bcav_2396 or lpn:lpg1199

9. Histidinal dehydrogenase (rxn19892_c), EC 1.1.1.23
   L-Histidinal + H2O + NAD <=> L-Histidine + NADH + 2 H+  (cytosol)
   Genes: bcv:Bcav_2396 or lpn:lpg1199

10. L-Histidine Ammonia-Lyase (Urocanate-Forming) (rxn00867_c), EC 4.3.1.3
   L-Histidine => Urocanate + NH3  (cytosol)
   Genes: lpf:lpl1331

11. 4,5-Dihydro-4-oxo-5-imidazolepropanoate hydro-lyase (rxn02085_c), EC 4.2.1.49
   4-Imidazolone-5-propanoate <=> Urocanate + H2O  (cytosol)
   Genes: lpn:lpg1379

12. N-Formimino-L-glutamate formiminohydrolase (rxn01639_c), EC 3.5.3.8
   Formamide + L-Glutamate => N-Formimino-L-glutamate + H2O  (cytosol)
   Genes: lpc:LPC_2585

13. D-erythro-1-(Imidazol-4-yl)glycerol 3-phosphate hydro-lyase (rxn30708_c), EC 4.2.1.19
   D-erythro-imidazol-glycerol-phosphate => imidazole acetol-phosphate + H2O  (cytosol)
   Genes: lpp:lpp1199

14. 4-imidazolone-5-propanoate amidohydrolase (rxn01642_c), EC 3.5.2.7
   4-Imidazolone-5-propanoate + H2O => N-Formimino-L-glutamate  (cytosol)
   Genes: lpp:lpp0766

15. Imidazole acetaldehyde:NAD+ oxidoreductase (rxn32516_c), EC 1.2.1.3
   Imidazole acetaldehyde + H2O + NAD <=> 4-Imidazoleacetate + NADH + 2 H+  (cytosol)
   Genes: lpf:lpl1304 or bxe:Bxe_A0172